Shigella flexneri 2a str. 2457T (cnapy-org/metabolic-pathway-maps): Pentose Phosphate Pathway
Organism: Shigella flexneri 2a str. 2457T
12 reactions and 12 genes.

- D-Glucose 6-phosphate + NADP+ <=> 6-phospho-D-glucono-1,5-lactone + H+ + NADPH in the cytosol. Glucose 6-phosphate dehydrogenase (EC 1.1.1.363, 1.1.1.49), encoded by zwf [S1928].
- 6-phospho-D-glucono-1,5-lactone + H2O => 6-Phospho-D-gluconate + H+ in the cytosol. 6-phosphogluconolactonase (EC 3.1.1.31), encoded by ybhE [S0935].
- 6-Phospho-D-gluconate => 2-Dehydro-3-deoxy-D-gluconate 6-phosphate + H2O in the cytosol. 6-phosphogluconate dehydratase (EC 4.2.1.12), encoded by edd [S1927].
- 2-Dehydro-3-deoxy-D-gluconate 6-phosphate => Glyceraldehyde 3-phosphate + Pyruvate in the cytosol. 2-dehydro-3-deoxy-phosphogluconate aldolase (EC 4.1.2.14, 4.1.2.55), encoded by eda [S1926].
- Glyceraldehyde 3-phosphate + Sedoheptulose 7-phosphate <=> D-Erythrose 4-phosphate + D-Fructose 6-phosphate in the cytosol. Transaldolase (EC 2.2.1.2), encoded by talA [S2657] or talB [S0008].
- Sedoheptulose 1,7-bisphosphate <=> Dihydroxyacetone phosphate + D-Erythrose 4-phosphate in the cytosol. Sedoheptulose 1,7-bisphosphate D-glyceraldehyde-3-phosphate-lyase (EC 4.1.2, 4.1.2.13), encoded by fba [S3110].
- D-Erythrose 4-phosphate + D-Xylulose 5-phosphate <=> D-Fructose 6-phosphate + Glyceraldehyde 3-phosphate in the cytosol. Transketolase (EC 2.2.1.1), encoded by tktB [S2658].
- Alpha-D-Ribose 5-phosphate + D-Xylulose 5-phosphate <=> Glyceraldehyde 3-phosphate + Sedoheptulose 7-phosphate in the cytosol. Transketolase (EC 2.2.1.1), encoded by tktB [S2658].
- ATP + Sedoheptulose 7-phosphate => ADP + H+ + Sedoheptulose 1,7-bisphosphate in the cytosol. Phosphofructokinase (s7p) (EC 2.7.1, 2.7.1.11), encoded by pfkA [S3753].
- 6-Phospho-D-gluconate + NADP+ => CO2 + NADPH + D-Ribulose 5-phosphate in the cytosol. Phosphogluconate dehydrogenase (EC 1.1.1.351, 1.1.1.44), encoded by gnd [S2212].
- D-Ribulose 5-phosphate <=> D-Xylulose 5-phosphate in the cytosol. Ribulose 5-phosphate 3-epimerase (EC 5.1.3.1), encoded by rpe [S4358].
- Alpha-D-Ribose 5-phosphate <=> D-Ribulose 5-phosphate in the cytosol. Ribose-5-phosphate isomerase (EC 5.3.1.6), encoded by rpiA [S3099].